One subsystem of model_modified (SysBioChalmers/EnzymeConstrained_humanModels), a genome-scale metabolic model of Homo sapiens: 19 reactions and 57 genes.

1. HMR_0787, EC 3.2.1.45
   glucosylceramide pool + H2O => ceramide pool + glucose  (lysosome)
   Genes: GBA1 or SAPCD1

2. HMR_0794, EC 3.1.6.2
   dehydroepiandrosterone sulfate + H2O => dehydroepiandrosterone + H+ + sulfate  (cytosol)
   Genes: STS

3. HMR_0797, EC 3.1.4.12
   H2O + SM pool => ceramide pool + H+ + phosphocholine  (lysosome)
   Genes: SMPD2 or SMPD4 or SMPD1

4. Beta-N-Acetylhexosaminidase, EC 3.2.1.52
   globoside + H2O => globotriaosylceramide + N-acetylgalactosamine  (lysosome)
   Genes: HEXB or HEXD or HEXA

5. HMR_0804, EC 3.2.1.52
   globotriaosylceramide + H2O => galactose + LacCer pool  (lysosome)
   Genes: HEXB or HEXD or HEXA

6. HMR_0832, EC 3.2.1.23
   GM1 + H2O => galactose + GM2  (lysosome)
   Genes: LCT and GLB1L and GLB1 and TMPPE

7. HMR 0835
   GM2 + GM2A => GM2A-GM2  (lysosome)
   Genes: GM2A

8. Beta-N-Acetylhexosaminidase, EC 3.2.1.52
   GM2A-GM2 + H2O => GM2A + GM3 + N-acetylgalactosamine  (lysosome)
   Genes: HEXB or HEXD or HEXA

9. HMR_0826, EC 3.2.1.18
   GM3 + H2O => LacCer pool + N-acetylneuraminate  (lysosome)
   Genes: NEU3 or NEU1

10. HMR_0914, EC 3.2.1.46
   H2O + psychosine => galactose + sphingosine  (lysosome)
   Genes: GALC
   Evidence: PMID 8281145

11. HMR_0919, EC 2.4.1.45
   ceramide pool + UDP-galactose => D-galactosyl-N-acylsphingosine + H+ + UDP  (cytosol)
   Genes: UGT8
   Evidence: PMID 9125199, 423891

12. HMR_0924, EC 2.4.1.-
   D-galactosyl-N-acylsphingosine + UDP-galactose => digalactosylceramide + H+ + UDP  (cytosol)
   Genes: GLT8D1 or B4GALT7 or PIGV or PIGB or POMGNT1 or B4GALT1 or UGGT2 or GALNT7 or B4GALT2 or B4GALT6 or PIGZ or B4GALT4 or STT3A or UGGT1 or PIGM or OGT or B4GALT5 or B4GALT3 or B3GALNT2 or POGLUT1 or STT3B or MGAT5B or B3GNT2 or POFUT3 or QTGAL or B3GNT4 or B3GNT5 or B3GNT8 or B3GNT3 or B4GALNT4 or B3GALT5 or B3GLCT or FUT4 or POFUT4 or B3GNT9
   Evidence: PMID 7930586

13. HMR_0920, EC 2.4.1.45
   ceramide pool + UDP-galactose => D-galactosyl-N-acylsphingosine + H+ + UDP  (Golgi apparatus)
   Genes: UGT8
   Evidence: PMID 9125199, 423891

14. HMR_0925, EC 2.4.1.-
   D-galactosyl-N-acylsphingosine + UDP-galactose => digalactosylceramide + H+ + UDP  (Golgi apparatus)
   Genes: GLT8D1 or B4GALT7 or PIGV or PIGB or POMGNT1 or B4GALT1 or UGGT2 or GALNT7 or B4GALT2 or B4GALT6 or PIGZ or B4GALT4 or STT3A or UGGT1 or PIGM or OGT or B4GALT5 or B4GALT3 or B3GALNT2 or POGLUT1 or STT3B or MGAT5B or B3GNT2 or POFUT3 or QTGAL or B3GNT4 or B3GNT5 or B3GNT8 or B3GNT3 or B4GALNT4 or B3GALT5 or B3GLCT or FUT4 or POFUT4 or B3GNT9
   Evidence: PMID 7930586

15. HMR_0921, EC 2.4.1.45
   ceramide pool + UDP-galactose => D-galactosyl-N-acylsphingosine + H+ + UDP  (endoplasmic reticulum)
   Genes: UGT8
   Evidence: PMID 9125199, 423891

16. HMR_0926, EC 2.4.1.-
   glucosylceramide pool + UDP-galactose => H+ + LacCer pool + UDP  (cytosol)
   Genes: GLT8D1 or B4GALT7 or PIGV or PIGB or POMGNT1 or B4GALT1 or UGGT2 or GALNT7 or B4GALT2 or B4GALT6 or PIGZ or B4GALT4 or STT3A or UGGT1 or PIGM or OGT or B4GALT5 or B4GALT3 or B3GALNT2 or POGLUT1 or STT3B or MGAT5B or B3GNT2 or POFUT3 or QTGAL or B3GNT4 or B3GNT5 or B3GNT8 or B3GNT3 or B4GALNT4 or B3GALT5 or B3GLCT or FUT4 or POFUT4 or B3GNT9
   Evidence: PMID 11172001

17. HMR_0790, EC 3.1.6.8
   H2O + sulfatide => D-galactosyl-N-acylsphingosine + H+ + sulfate  (lysosome)
   Genes: ARSD or ARSA or ARSL

18. HMR_0792, EC 2.8.2.11
   D-galactosyl-N-acylsphingosine + PAPS => H+ + PAP + sulfatide  (lysosome)
   Genes: GAL3ST1

19. Galactosylceramidase, EC 3.2.1.46
   D-galactosyl-N-acylsphingosine + H2O => ceramide pool + glucose  (lysosome)
   Genes: GALC

Genes: GBA1, SAPCD1, ARSD, ARSA, ARSL, GAL3ST1, GALC, STS, SMPD2, SMPD4, SMPD1, HEXB, HEXD, HEXA, NEU3, NEU1, LCT, GLB1L, GLB1, TMPPE, GM2A, UGT8, GLT8D1, B4GALT7, PIGV, PIGB, POMGNT1, B4GALT1, UGGT2, GALNT7, B4GALT2, B4GALT6, PIGZ, B4GALT4, STT3A, UGGT1, PIGM, OGT, B4GALT5, B4GALT3, B3GALNT2, POGLUT1, STT3B, MGAT5B, B3GNT2, POFUT3, QTGAL, B3GNT4, B3GNT5, B3GNT8, B3GNT3, B4GALNT4, B3GALT5, B3GLCT, FUT4, POFUT4, B3GNT9

Subsystem: Glycosphingolipid metabolism